One subsystem of AGORA2 Ruminococcus albus 7, a genome-scale metabolic model of Ruminococcus albus 7, version 2.01: 15 reactions and 18 genes.

reaction | equation | compartment | EC | gene rule | PMID
aspartate kinase, irreversible | L-aspartate + ATP -> 4-Phospho-L-aspartate + ADP | cytosol | - | 697329.1.2846.peg | -
aspartate-semialdehyde dehydrogenase | L-Aspartate 4-semialdehyde + Nicotinamide adenine dinucleotide phosphate + hydrogenphosphate <-> 4-Phospho-L-aspartate + proton + Nicotinamide adenine dinucleotide phosphate - reduced | cytosol | 1.2.1.11 | 697329.1.2995_2.peg | -
choline dehydrogenase | Choline + Nicotinamide adenine dinucleotide -> betaine aldehyde + proton + Nicotinamide adenine dinucleotide - reduced | cytosol | 1.1.1.-, 1.1.1.1 | g.242552.CDS.2708 or g.242552.CDS.85 or g.242552.CDS.722 | -
glycine cleavage complex | S-Aminomethyldihydrolipoylprotein + 5,6,7,8-Tetrahydrofolate -> Dihydrolipolprotein + 5,10-Methylenetetrahydrofolate + Ammonium | cytosol | 2.1.2.10 | g.242552.CDS.739 | -
Glycine Hydroxymethyltransferase, Reversible | L-serine + 5,6,7,8-Tetrahydrofolate <-> Glycine + Water + 5,10-Methylenetetrahydrofolate | cytosol | 2.1.2.1 | 697329.1.2811.peg | -
homoserine dehydrogenase (NADH) | L-homoserine + Nicotinamide adenine dinucleotide <-> L-Aspartate 4-semialdehyde + proton + Nicotinamide adenine dinucleotide - reduced | cytosol | 1.1.1.3 | 697329.1.3941.peg | -
homoserine dehydrogenase (NADPH) | L-homoserine + Nicotinamide adenine dinucleotide phosphate <-> L-Aspartate 4-semialdehyde + proton + Nicotinamide adenine dinucleotide phosphate - reduced | cytosol | 1.1.1.3 | 697329.1.3941.peg | -
homoserine kinase | ATP + L-homoserine -> ADP + proton + O-phosphonato-L-homoserine(2-) | cytosol | 2.7.1.39 | 697329.1.2541_6.peg or 697329.1.967_6.peg | -
Threonine Synthase | Water + O-phosphonato-L-homoserine(2-) -> hydrogenphosphate + L-threonine | cytosol | 4.2.3.1 | 697329.1.434.peg | -
L-Threonine Deaminase | L-threonine -> 2-Oxobutanoate + Ammonium | cytosol | 4.3.1.19 | 697329.1.3813_1.peg | -
3-Phospho-D-glycerateNAD+ 2-oxidoreductase | 3-Phospho-D-glycerate + Nicotinamide adenine dinucleotide <-> 3-phosphonatooxypyruvate(3-) + proton + Nicotinamide adenine dinucleotide - reduced | cytosol | 1.1.1.95 | 697329.1.1764.peg or 697329.1.3843.peg | -
Phosphoserine Transaminase | 3-phosphonatooxypyruvate(3-) + L-glutamate -> 2-Oxoglutarate + O-Phospho-L-serine | cytosol | 2.6.1.52 | 697329.1.1762_2.peg or 697329.1.297_5.peg | -
Phosphoserine Phosphatase (L-Serine) | Water + O-Phospho-L-serine -> hydrogenphosphate + L-serine | cytosol | 3.1.3.3 | - | -
L-Serine hydro-lyase (adding homocysteine) | Hydrogen sulfide + L-serine -> L-cysteine + Water | cytosol | - | g.242552.CDS.577 | -
sarcosine oxidase | Water + O2 + Sarcosine -> formaldehyde + Glycine + Hydrogen peroxide | cytosol | 1.5.3.1 | unknown gene and g.242552.CDS.3355 | -

Genes: 697329.1.2995_2.peg, 697329.1.2846.peg, g.242552.CDS.2708, g.242552.CDS.85, g.242552.CDS.722, g.242552.CDS.577, g.242552.CDS.739, 697329.1.2811.peg, 697329.1.3941.peg, 697329.1.2541_6.peg, 697329.1.967_6.peg, 697329.1.1764.peg, 697329.1.3843.peg, 697329.1.1762_2.peg, 697329.1.297_5.peg, g.242552.CDS.3355, 697329.1.3813_1.peg, 697329.1.434.peg

Subsystem: Glycine, serine, alanine, and threonine metabolism